Pentose phosphate pathway in Klebsiella pneumoniae KCTC 2242
Subsystem of AGORA2 Klebsiella pneumoniae KCTC 2242, a genome-scale metabolic model of Klebsiella pneumoniae KCTC 2242, version 2.01. It holds 31 reactions and 79 genes.
Reactions are grouped by the subsystem they have in other AGORA2 strains.

1. Deoxyribokinase (DRBK), EC 2.7.1.15
   ATP + 2-deoxy-D-ribose => 2-deoxy-D-ribose 5-phosphate(2-) + ADP + H+  (cytoplasm)
   Genes: KPN2242_RS12040 or KPN2242_RS24875 or WP_004224863.1 or KPN2242_RS06365 or KPN2242_RS04400 or WP_004211174.1 or WP_002886941.1

2. 2-Deoxy-D-ribose-5-phosphate acetaldehyde-lyase (DRPAr), EC 4.1.2.4
   2-deoxy-D-ribose 5-phosphate(2-) <=> Acetaldehyde + Glyceraldehyde 3-phosphate  (cytoplasm)
   Genes: KPN2242_RS02475

3. Transaldolase (TALA), EC 2.2.1.2
   Glyceraldehyde 3-phosphate + Sedoheptulose 7-phosphate <=> D-Erythrose 4-phosphate + D-Fructose 6-phosphate  (cytoplasm)
   Genes: WP_004222589.1 or WP_014599125.1 or KPN2242_RS25315 or KPN2242_RS02620 or KPN2242_RS09140 or KPN2242_RS17845 or WP_004174884.1 or WP_004175750.1 or WP_004900126.1 or WP_004173858.1

4. Sedoheptulose 1,7-bisphosphate D-glyceraldehyde-3-phosphate-lyase (FBA3), EC 4.1.2.13
   Sedoheptulose 1,7-bisphosphate <=> Dihydroxyacetone phosphate + D-Erythrose 4-phosphate  (cytoplasm)
   Genes: KPN2242_RS04395 or KPN2242_RS20805 or KPN2242_RS16495

5. Transketolase (TKT2), EC 2.2.1.1
   D-Erythrose 4-phosphate + D-xylulose 5-phosphate(2-) <=> D-Fructose 6-phosphate + Glyceraldehyde 3-phosphate  (cytoplasm)
   Genes: WP_002895757.1 or WP_014599074.1 or WP_004223565.1 or WP_014599260.1 or KPN2242_RS20820 or WP_004224120.1 or KPN2242_RS09145 or WP_004223794.1 or WP_004899767.1 or KPN2242_RS17850 or KPN2242_RS07360 or KPN2242_RS06175 or KPN2242_RS06170 or KPN2242_RS07355

6. D-xylulose-5-phosphate:thiamin diphosphate glycolaldehydetransferase (TDPGAT)
   H+ + Thiamine diphosphate + D-xylulose 5-phosphate(2-) <=> alpha,beta-Dihydroxyethyl-ThDP + Glyceraldehyde 3-phosphate  (cytoplasm)
   Genes: WP_004144655.1

7. Transketolase (TKT1), EC 2.2.1.1
   alpha-D-Ribose 5-phosphate + D-xylulose 5-phosphate(2-) <=> Glyceraldehyde 3-phosphate + Sedoheptulose 7-phosphate  (cytoplasm)
   Genes: KPN2242_RS20820 or WP_014599260.1 or WP_004223565.1 or WP_014599074.1 or WP_002895757.1 or KPN2242_RS17850 or WP_004899767.1 or WP_004223794.1 or KPN2242_RS09145 or WP_004224120.1 or KPN2242_RS07360 or KPN2242_RS06175 or KPN2242_RS06170 or KPN2242_RS07355

8. ATPSedoheptulose 7-phosphate 1-phosphotransferase (PFK_3), EC 2.7.1.11
   ATP + Sedoheptulose 7-phosphate => ADP + H+ + Sedoheptulose 1,7-bisphosphate  (cytoplasm)
   Genes: KPN2242_RS25060 or KPN2242_RS25215

9. 2-Deoxy-D-Ribose 1-Phosphate 1, 5-Phosphomutase Ec:5.4.2.7 (r0570)
   2-Deoxy-D-ribose 1-phosphate <=> 2-deoxy-D-ribose 5-phosphate(2-)  (cytoplasm)
   Genes: KPN2242_RS02485 or WP_004178550.1 or KPN2242_RS00845

10. D-Glucono-1,5-lactone lactonohydrolase (G15LACH), EC 3.1.1.17
   Gluconolactone + H2O <=> D-gluconate + H+  (cytoplasm)
   Genes: KPN2242_RS23975 or WP_045145432.1 or WP_004174805.1

11. gluconate 2-dehydrogenase (acceptor) (AC2DHOR), EC 1.1.99.3
   FAD + D-gluconate => 2-Dehydro-D-gluconate + FADH2  (cytoplasm)
   Genes: KPN2242_RS13925 or KPN2242_RS13930 or KPN2242_RS13920

12. D-gluconate:NAPD oxidoreductase (GLCNOXy), EC 1.1.1.215
   D-gluconate + NADP+ <=> 2-Dehydro-D-gluconate + H+ + NADPH  (cytoplasm)
   Genes: WP_004194026.1 or WP_002908285.1

13. Gluconate dehydratase (GLCND), EC 4.2.1.39
   D-gluconate => 2-Dehydro-3-deoxy-D-gluconate + H2O  (cytoplasm)
   Genes: WP_002917960.1

14. gluconokinase (GNK), EC 2.7.1.12
   ATP + D-gluconate => 6-Phospho-D-gluconate + ADP + H+  (cytoplasm)
   Genes: WP_002920775.1 or KPN2242_RS23005 or KPN2242_RS23005 or WP_002920775.1

15. 6-phosphogluconate dehydratase (EDD), EC 4.2.1.12
   6-Phospho-D-gluconate => 2-Dehydro-3-deoxy-D-gluconate 6-phosphate + H2O  (cytoplasm)
   Genes: WP_002911425.1 or KPN2242_RS15440

16. 2-dehydro-3-deoxy-phosphogluconate aldolase (EDA), EC 4.1.2.14
   2-Dehydro-3-deoxy-D-gluconate 6-phosphate => Glyceraldehyde 3-phosphate + Pyruvate  (cytoplasm)

17. Phosphogluconate Dehydrogenase (GND), EC 1.1.1.351, 1.1.1.44
   6-Phospho-D-gluconate + NADP+ => CO2 + NADPH + D-ribulose 5-phosphate(2-)  (cytoplasm)
   Genes: KPN2242_RS16250

18. Ribulose 5-Phosphate 3-Epimerase (RPE), EC 5.1.3.1
   D-ribulose 5-phosphate(2-) <=> D-xylulose 5-phosphate(2-)  (cytoplasm)
   Genes: KPN2242_RS12130 or WP_002920259.1 or KPN2242_RS22785

19. Ribose-5-Phosphate Isomerase (RPI), EC 5.3.1.6
   alpha-D-Ribose 5-phosphate <=> D-ribulose 5-phosphate(2-)  (cytoplasm)
   Genes: KPN2242_RS20775 or KPN2242_RS09135 or WP_002916495.1 or WP_004179338.1

20. phosphogluconate dehydrogenase, NAD-dependent (GND2)
   6-Phospho-D-gluconate + NAD+ => CO2 + NADH + D-ribulose 5-phosphate(2-)  (cytoplasm)
   Genes: KPN2242_RS16250

21. beta-D-Glucose-6-phosphateNADP+ 1-oxoreductase (G6PBDH), EC 1.1.1.49
   beta-D-glucose 6-phosphate + NADP+ <=> 6-phospho-D-glucono-1,5-lactone + H+ + NADPH  (cytoplasm)
   Genes: KPN2242_RS15445 or WP_004899141.1

22. 6-Phosphogluconolactonase (PGL), EC 3.1.1.31
   6-phospho-D-glucono-1,5-lactone + H2O => 6-Phospho-D-gluconate + H+  (cytoplasm)
   Genes: WP_002886900.1 or KPN2242_RS07075 or WP_004183458.1

23. glucose 6-phosphate dehydrogenase (G6PDH2)
   D-Glucose 6-phosphate + NADP+ => 6-phospho-D-glucono-1,5-lactone + H+ + NADPH  (cytoplasm)
   Genes: KPN2242_RS15445 or WP_004899141.1

24. Glucose dehydrogenase (ubiquinone-8 as acceptor), periplasmatic (GLCDepp)
   D-glucose [periplasm] + H2O [periplasm] + Ubiquinone-8 [cytoplasm] => D-gluconate [periplasm] + H+ [periplasm] + Ubiquinol-8 [cytoplasm]

25. ATP:Sedoheptulose 1-Phosphotransferase (HMR_9800), EC 2.7.1.3
   Sedoheptulose + ATP <=> Sedoheptulose 1-phosphate + ADP + H+  (cytoplasm)
   Genes: KPN2242_RS25890

26. Phosphopentomutase (PPM), EC 5.4.2.-, 5.4.2.2, 5.4.2.7
   alpha-D-Ribose 1-phosphate <=> alpha-D-Ribose 5-phosphate  (cytoplasm)
   Genes: WP_004178550.1 or KPN2242_RS02485 or KPN2242_RS00845

27. Phosphoribosylpyrophosphate Synthetase (PRPPS), EC 2.7.6.1
   ATP + alpha-D-Ribose 5-phosphate <=> AMP + H+ + 5-Phospho-alpha-D-ribose 1-diphosphate  (cytoplasm)
   Genes: WP_002910407.1 or KPN2242_RS14820 or WP_002915217.1

28. Ribokinase (RBK), EC 2.7.1.15
   ATP + D-ribose => ADP + H+ + alpha-D-Ribose 5-phosphate  (cytoplasm)
   Genes: KPN2242_RS12040 or KPN2242_RS24875 or WP_004224863.1 or KPN2242_RS06365 or KPN2242_RS04400 or WP_004211174.1 or WP_002886941.1

29. D-Ribulokinase (RBK_D), EC 2.7.1.47
   ATP + D-ribulose => ADP + H+ + D-ribulose 5-phosphate(2-)  (cytoplasm)
   Genes: WP_004177423.1 or KPN2242_RS02910 or WP_004899483.1 or KPN2242_RS16485 or WP_004899486.1 or KPN2242_RS16505

30. L-ribulokinase (L-ribulose) (RBK_L1), EC 2.7.1.16
   ATP + L-Ribulose => ADP + H+ + L-Ribulose 5-phosphate  (cytoplasm)
   Genes: WP_004177423.1 or WP_004899483.1 or KPN2242_RS02910

31. Xylulokinase (XYLK), EC 2.7.1.17
   ATP + D-xylulose => ADP + H+ + D-xylulose 5-phosphate(2-)  (cytoplasm)
   Genes: KPN2242_RS23695 or KPN2242_RS16460

Genes: KPN2242_RS13925, KPN2242_RS13930, KPN2242_RS13920, KPN2242_RS12040, KPN2242_RS24875, WP_004224863.1, KPN2242_RS06365, KPN2242_RS04400, WP_004211174.1, WP_002886941.1, KPN2242_RS02475, WP_002911425.1, KPN2242_RS15440, KPN2242_RS04395, KPN2242_RS20805, KPN2242_RS16495, KPN2242_RS23975, WP_045145432.1, WP_004174805.1, KPN2242_RS15445, WP_004899141.1, WP_002917960.1, WP_004194026.1, WP_002908285.1, KPN2242_RS16250, WP_002920775.1, KPN2242_RS23005, KPN2242_RS25890, KPN2242_RS25060, KPN2242_RS25215, WP_002886900.1, KPN2242_RS07075, WP_004183458.1, WP_004178550.1, KPN2242_RS02485, KPN2242_RS00845, WP_002910407.1, KPN2242_RS14820, WP_002915217.1, WP_004177423.1, KPN2242_RS02910, WP_004899483.1, KPN2242_RS16485, WP_004899486.1, KPN2242_RS16505, KPN2242_RS12130, WP_002920259.1, KPN2242_RS22785, KPN2242_RS20775, KPN2242_RS09135, WP_002916495.1, WP_004179338.1, WP_004222589.1, WP_014599125.1, KPN2242_RS25315, KPN2242_RS02620, KPN2242_RS09140, KPN2242_RS17845, WP_004174884.1, WP_004175750.1, WP_004900126.1, WP_004173858.1, WP_004144655.1, KPN2242_RS20820, WP_014599260.1, WP_004223565.1, WP_014599074.1, WP_002895757.1, KPN2242_RS17850, WP_004899767.1, WP_004223794.1, KPN2242_RS09145, WP_004224120.1, KPN2242_RS07360, KPN2242_RS06175, KPN2242_RS06170, KPN2242_RS07355, KPN2242_RS23695, KPN2242_RS16460